One subsystem of 400673.7 (emmamglass/PATHGENN), a genome-scale metabolic model of Legionella pneumophila str. Corby: 3 reactions and 1 gene.
The model file names no subsystems; reactions are grouped by the subsystem or pathway that their identifiers have in BiGG, VMH, KEGG or MetaCyc, so a group may be only a fragment of its pathway.
Gene identifiers with a prefix, such as lpn:lpg1353, appear to be sequence matches in KEGG and can belong to other species.

1. rxn07689, EC 2.3.1.16
   (+)-7-Isojasmonic acid CoA + Acetyl-CoA <=> 3-Oxo-OPC4-CoA + CoA  (cytosol)
   Genes: lpn:lpg1353

2. rxn07681, EC 2.3.1.16
   OPC6-CoA + Acetyl-CoA <=> 3-Oxo-OPC8-CoA + CoA  (cytosol)
   Genes: lpn:lpg1353

3. rxn07685, EC 2.3.1.16
   OPC4-CoA + Acetyl-CoA <=> 3-Oxo-OPC6-CoA + CoA  (cytosol)
   Genes: lpn:lpg1353

Subsystem: alpha-Linolenic acid metabolism